iCG875 (xueliang20/MPECMM): Transport, Outer Membrane
Organism: Corynebacterium glutamicum ATCC 13032
7 reactions and 3 genes.
The model file names no subsystems; reactions are grouped by the subsystem or pathway that their identifiers have in BiGG, VMH, KEGG or MetaCyc, so a group may be only a fragment of its pathway.

- Cu+ [cytosol] + H+ [extracellular space] → Cu+ [extracellular space] + H+ [cytosol]. copper transport out via proton antiport, encoded by Cgl2962 or Cgl0669.
- Deoxyadenosine [extracellular space] ⇌ Deoxyadenosine [cytosol]. deoxyadenosine transport via diffusion, no gene assigned.
- Deoxycytidine [extracellular space] ⇌ Deoxycytidine [cytosol]. deoxycytidine transport via diffusion, no gene assigned.
- Deoxyuridine [extracellular space] ⇌ Deoxyuridine [cytosol]. deoxyuridine transport via diffusion, no gene assigned.
- H+ [extracellular space] + ferric 2,3-dihydroxybenzoylserine [cytosol] → H+ [cytosol] + ferric 2,3-dihydroxybenzoylserine [extracellular space]. ferric 2,3-dihydroxybenzoylserine transport via ton system (extracellular), encoded by Cgl0068.
- Protoheme [cytosol] → Protoheme [extracellular space]. protoheme transport irreversible out via diffusion, no gene assigned.
- Dodecanoate (n-C12:0) [extracellular space] → Dodecanoate (n-C12:0) [cytosol]. Fatty acid (dodecanoate) transport via facilitated irreversible diffusion (extracellular to periplasm), no gene assigned.